One subsystem of 28127.0 (lanl/friendlyNets), a genome-scale metabolic model of Hoylesella buccalis: 11 reactions and 9 genes.
The model file names no subsystems; reactions are grouped by the subsystem or pathway that their identifiers have in BiGG, VMH, KEGG or MetaCyc, so a group may be only a fragment of its pathway.

1. N-Acetylneuraminate pyruvate-lyase (N-acetyl-D-mannosamine-forming), EC 2.7.1.59, 4.1.3.3, 4.2.1.66
   Neu5Ac <-> N-Acetyl-D-mannosamine + Pyruvate  (cytosol)
   Genes: UEA61943.1

2. N-acetyl-D-glucosamine 2-epimerase, EC 2.7.1.59, 5.1.3.8
   N-Acetyl-D-glucosamine <-> N-Acetyl-D-mannosamine  (cytosol)
   Genes: UEA63211.1

3. N-acetylmuramate 6-phosphate hydro-lyase (N-acetyl-D-glucosamine 6-phosphate forming), EC 4.2.1.126
   MurNAc 6-phosphate + H2O <-> D-Lactate + N-Acetyl-D-glucosamine 6-phosphate + H+  (cytosol)
   Genes: UEA62380.1

4. UDP-N-acetylmuramate:NADP+ oxidoreductase, EC 1.1.1.158, 1.3.1.98
   NADP + UDP-MurNAc <-> UDP-N-acetylglucosamine enolpyruvate + NADPH + H+  (cytosol)
   Genes: UEA62337.1

5. D-Glucosamine 1-phosphate 1,6-phosphomutase, EC 5.4.2.10
   D-Glucosamine1-phosphate <-> D-Glucosamine phosphate  (cytosol)
   Genes: UEA62219.1

6. D-glucosamine-6-phosphate aminohydrolase (ketol isomerizing), EC 3.5.99.6
   D-Glucosamine phosphate + H2O -> NH3 + D-fructose-6-phosphate  (cytosol)
   Genes: UEA62600.1 or UEA62601.1

7. Acetyl-CoA:D-glucosamine-1-phosphate N-acetyltransferase, EC 2.3.1.157
   Acetyl-CoA + D-Glucosamine1-phosphate -> N-Acetyl-D-glucosamine1-phosphate + CoA + H+  (cytosol)

8. UTP:N-acetyl-alpha-D-glucosamine-1-phosphate uridylyltransferase, EC 2.7.7.23
   UTP + N-Acetyl-D-glucosamine1-phosphate -> PPi + UDP-N-acetylglucosamine  (cytosol)

9. UDP-N-acetyl-D-glucosamine 2-epimerase, EC 3.2.1.183, 5.1.3.14
   H2O + UDP-N-acetylglucosamine -> UDP + N-Acetyl-D-mannosamine  (cytosol)
   Genes: UEA62271.1

10. UDP-N-acetyl-D-glucosamine 2-epimerase, EC 5.1.3.14
   UDP-N-acetylglucosamine <-> UDP-N-acetyl-D-mannosamine  (cytosol)
   Genes: UEA62271.1

11. Phosphoenolpyruvate:UDP-N-acetyl-D-glucosamine 1-carboxyvinyl-transferase, EC 2.5.1.7
   UDP-N-acetylglucosamine + Phosphoenolpyruvate -> Phosphate + UDP-N-acetylglucosamine enolpyruvate  (cytosol)
   Genes: UEA63608.1

Subsystem: Amino sugar and nucleotide sugar metabolism